Path2Models BMID000000141183: Ascorbate and aldarate metabolism
Organism: Francisella sp. (strain TX077308)
2 reactions and 3 genes.
The model assigns no subsystems; reactions are grouped by the KEGG pathway of their KEGG reaction, so a group may be only a fragment of its pathway. Arrows are two-way because the pipeline did not curate directions.

1. myo-Inositol:oxygen oxidoreductase (MNXR3107_i), EC 1.13.99.1
   H(+) + H2O + D-glucopyranuronate <=> myo-inositol + dioxygen  (intracellular)
   Genes: F7308_1396
   KEGG R01184

2. UDP-glucose:NAD+ 6-oxidoreductase (MNXR24865_i), EC 1.1.1.22
   H2O + UDP-D-glucose(2-) + 2 NAD(+) <=> 3 H(+) + 2 NADH(2-) + UDP-alpha-D-glucuronate(3-)  (intracellular)
   Genes: MetaCyc_GHZ6_782_MONOMER or MetaCyc_GHZ6_788_MONOMER
   KEGG R00286